Nicotinate and nicotinamide metabolism in Streptomyces bingchenggensis (strain BCW-1)
Subsystem of Path2Models BMID000000140313, a genome-scale metabolic model of Streptomyces bingchenggensis (strain BCW-1). It holds 28 reactions and 39 genes.
The model assigns no subsystems; reactions are grouped by the KEGG pathway of their KEGG reaction, so a group may be only a fragment of its pathway. Arrows are two-way because the pipeline did not curate directions.

1. Maleate cis-trans-isomerase (MNXR3385_i), EC 5.2.1.1
   fumarate(2-) ⇌ maleate(2-)  (intracellular)
   Genes: SBI_08672 or MetaCyc_GHKA_8754_MONOMER
   KEGG R01087

2. maleamate amidohydrolase (MNXR3386_i), EC 3.5.1.107
   H2O + maleamate ⇌ maleate(2-) + NH4(+)  (intracellular)
   KEGG R03540

3. Nicotinamide amidohydrolase (MNXR3835_i), EC 3.5.1.19
   H2O + nicotinamide ⇌ NH4(+) + nicotinate  (intracellular)
   Genes: SBI_06676 or MetaCyc_GHKA_607_MONOMER or MetaCyc_GHKA_716_MONOMER or MetaCyc_GHKA_1078_MONOMER or MetaCyc_GHKA_2252_MONOMER or MetaCyc_GHKA_3677_MONOMER or MetaCyc_GHKA_4715_MONOMER or MetaCyc_GHKA_4853_MONOMER or MetaCyc_GHKA_6740_MONOMER or MetaCyc_GHKA_6894_MONOMER or MetaCyc_GHKA_9776_MONOMER
   KEGG R01268

4. Nicotinate D-ribonucleoside:orthophosphate ribosyltransferase (MNXR3856_i), EC 2.4.2.1
   H(+) + nicotinate + alpha-D-ribose 1-phosphate(2-) ⇌ beta-D-ribosylnicotinate + phosphate  (intracellular)
   Genes: SBI_04618
   KEGG R02295

5. Nicotinate D-ribonucleotide phosphohydrolase (MNXR3870_i), EC 3.1.3.5
   nicotinate beta-D-ribonucleotide + H2O ⇌ beta-D-ribosylnicotinate + phosphate  (intracellular)
   Genes: SBI_05019
   KEGG R03346

6. Nicotinate D-ribonucleotide:diphosphate phosphoribosyltransferase (MNXR55749_i), EC 2.4.2.11
   H(+) + nicotinate + 5-phosphoribosyl diphosphate ⇌ diphosphate(3-) + nicotinate beta-D-ribonucleotide  (intracellular)
   Genes: SBI_01064 or SBI_06677 or MetaCyc_GHKA_1065_MONOMER or MetaCyc_GHKA_6741_MONOMER
   KEGG R01724

7. Deamino-NAD+ nucleotidohydrolase (MNXR1659_i), EC 3.6.1.22, 3.6.1.9
   H2O + deamido-NAD(2-) ⇌ 2 H(+) + AMP + nicotinate beta-D-ribonucleotide  (intracellular)
   Genes: SBI_04044
   KEGG R03004

8. Nicotinate-nucleotide:pyrophosphate phosphoribosyltransferase (carboxylating) (MNXR55770_i), EC 2.4.2.19
   2 H(+) + 5-phosphoribosyl diphosphate + quinolinate(2-) ⇌ diphosphate(3-) + CO(2) + nicotinate beta-D-ribonucleotide  (intracellular)
   Genes: SBI_05945 or MetaCyc_GHKA_5999_MONOMER
   KEGG R03348

9. ATP:nicotinamide-nucleotide adenylyltransferase (MNXR3836_i), EC 2.7.7.1, 2.7.7.18
   H(+) + nicotinate beta-D-ribonucleotide + ATP ⇌ diphosphate(3-) + deamido-NAD(2-)  (intracellular)
   Genes: SBI_07137 or MetaCyc_GHKA_7209_MONOMER
   KEGG R03005

10. Deamido-NAD+:L-glutamine amido-ligase (AMP-forming) (MNXR33034_i), EC 6.3.1.5, 6.3.5.1
   H2O + ATP + deamido-NAD(2-) + L-glutamine zwitterion ⇌ H(+) + diphosphate(3-) + AMP + NAD(+) + L-glutamate  (intracellular)
   Genes: SBI_07704 or SBI_08976 or MetaCyc_GHKA_7782_MONOMER
   KEGG R00257

11. NAD+ phosphohydrolase (MNXR3745_i), EC 3.6.1.22, 3.6.1.9, 6.5.1.2
   H2O + NAD(+) ⇌ 2 H(+) + AMP + beta-nicotinamide D-ribonucleotide  (intracellular)
   Genes: SBI_04044 or MetaCyc_GHKA_5049_MONOMER
   KEGG R00103

12. ATP:nicotinamide-nucleotide adenylyltransferase (MNXR3827_i), EC 2.7.7.1, 2.7.7.18
   H(+) + ATP + beta-nicotinamide D-ribonucleotide ⇌ diphosphate(3-) + NAD(+)  (intracellular)
   Genes: SBI_07137
   KEGG R00137

13. ATP:NAD+ 2'-phosphotransferase (MNXR3759_i), EC 2.7.1.23
   H(+) + NADP(+) + ADP ⇌ ATP + NAD(+)  (intracellular)
   Genes: SBI_00866 or SBI_08223 or SBI_01654 or MetaCyc_GHKA_867_MONOMER or MetaCyc_GHKA_8304_MONOMER
   KEGG R00104

14. NADPH:NAD+ oxidoreductase (MNXR3771_i), EC 1.6.1.1, 1.6.1.2
   NADPH + NAD(+) ⇌ NADH(2-) + NADP(+)  (intracellular)
   Genes: SBI_01654 or SBI_00866 or SBI_08223 or MetaCyc_GHKA_1655_MONOMER
   KEGG R00112

15. L-aspartate:NAD+ oxidoreductase (deaminating) (MNXR55081_i), EC 1.4.1.21
   H(+) + H(+) + NADH(2-) + Iminoaspartate ⇌ L-aspartate(1-) + NAD(+)  (intracellular)
   Genes: SBI_05944
   KEGG R07410

16. L-aspartate:oxygen oxidoreductase (MNXR55085_i), EC 1.4.3.16
   H(+) + hydrogen peroxide + Iminoaspartate ⇌ dioxygen + L-aspartate(1-)  (intracellular)
   Genes: SBI_05944 or MetaCyc_GHKA_5998_MONOMER
   KEGG R00481

17. L-aspartate:NADP+ oxidoreductase (deaminating) (MNXR60407_i), EC 1.4.1.21
   H(+) + H(+) + Iminoaspartate + NADPH ⇌ L-aspartate(1-) + NADP(+)  (intracellular)
   Genes: SBI_05944
   KEGG R07407

18. NADP+ 2'-phosphohydrolase (MNXR3767_i), EC 3.1.3.-
   H2O + NADP(+) ⇌ NAD(+) + phosphate  (intracellular)
   KEGG R00118

19. deamido-NAD+:ammonia ligase (AMP-forming) (MNXR3769_i), EC 6.3.1.5, 6.3.5.1
   H(+) + diphosphate(3-) + AMP + NAD(+) ⇌ NH4(+) + ATP + deamido-NAD(2-)  (intracellular)
   Genes: SBI_07704 or SBI_08976 or MetaCyc_GHKA_7782_MONOMER or MetaCyc_GHKA_9058_MONOMER
   KEGG R00189

20. Nicotinamide-D-ribonucleotide amidohydrolase (MNXR3828_i), EC 3.5.1.42
   H2O + beta-nicotinamide D-ribonucleotide ⇌ NH4(+) + nicotinate beta-D-ribonucleotide  (intracellular)
   KEGG R02322

21. 6-hydroxy-3-succinoylpyridine hydrolase (MNXR61159_i), EC 1.14.13.163, 3.7.1.-
   2 H(+) + 2 NADH(2-) + dioxygen + 4-(6-hydroxypyridin-3-yl)-4-oxobutanoate ⇌ 4-oxobutanoate + H2O + 2 NAD(+) + pyridine-2,5-diol  (intracellular)
   KEGG R09472

22. 2,5-dihydroxypyridine:oxygen 5,6-oxidoreductase (MNXR4551_i), EC 1.13.11.9
   H(+) + N-formylmaleamate ⇌ dioxygen + pyridine-2,5-diol  (intracellular)
   KEGG R09125

23. NAD nucleosidase, mitochondrial (MNXR3760_i), EC 3.2.2.5, 3.2.2.6, 3.5.1.-
   H2O + NAD(+) ⇌ H(+) + nicotinamide + ADP-D-ribose  (intracellular)
   KEGG R00102

24. N-Ribosylnicotinamide:orthophosphate ribosyltransferase (MNXR4360_i), EC 2.4.2.1
   H(+) + nicotinamide + alpha-D-ribose 1-phosphate(2-) ⇌ beta-nicotinamide D-riboside + phosphate  (intracellular)
   Genes: SBI_04618
   KEGG R02294

25. Nicotinamide ribonucleotide phosphohydrolase (MNXR15016_i), EC 3.1.3.5
   H2O + beta-nicotinamide D-ribonucleotide ⇌ beta-nicotinamide D-riboside + phosphate  (intracellular)
   Genes: SBI_05019 or MetaCyc_GHKA_5049_MONOMER
   KEGG R02323

26. Nicotinamide D-ribonucleotide phosphoribohydrolase (MNXR55768_i), EC 3.2.2.14
   H2O + beta-nicotinamide D-ribonucleotide ⇌ H(+) + nicotinamide + D-ribose 5-phosphate  (intracellular)
   KEGG R01270

27. glycerone phosphate:iminosuccinate alkyltransferase (cyclizing) (MNXR55871_i), EC 2.5.1.72
   Iminoaspartate + glycerone phosphate ⇌ 2 H2O + quinolinate(2-) + phosphate  (intracellular)
   Genes: SBI_07805 or MetaCyc_GHKA_7883_MONOMER
   KEGG R04292

28. N-formylmaleamic acid amidohydrolase (MNXR3811_i), EC 3.5.1.106
   H2O + N-formylmaleamate ⇌ H(+) + formate + maleamate  (intracellular)
   KEGG R09126

Genes: SBI_08672, MetaCyc_GHKA_8754_MONOMER, SBI_04044, SBI_05944, MetaCyc_GHKA_5998_MONOMER, SBI_07805, MetaCyc_GHKA_7883_MONOMER, SBI_05945, MetaCyc_GHKA_5999_MONOMER, SBI_05019, SBI_04618, SBI_07137, MetaCyc_GHKA_7209_MONOMER, SBI_07704, SBI_08976, MetaCyc_GHKA_7782_MONOMER, SBI_01064, SBI_06677, MetaCyc_GHKA_1065_MONOMER, MetaCyc_GHKA_6741_MONOMER, SBI_06676, MetaCyc_GHKA_607_MONOMER, MetaCyc_GHKA_716_MONOMER, MetaCyc_GHKA_1078_MONOMER, MetaCyc_GHKA_2252_MONOMER, MetaCyc_GHKA_3677_MONOMER, MetaCyc_GHKA_4715_MONOMER, MetaCyc_GHKA_4853_MONOMER, MetaCyc_GHKA_6740_MONOMER, MetaCyc_GHKA_6894_MONOMER, MetaCyc_GHKA_9776_MONOMER, MetaCyc_GHKA_5049_MONOMER, SBI_00866, SBI_08223, SBI_01654, MetaCyc_GHKA_867_MONOMER, MetaCyc_GHKA_8304_MONOMER, MetaCyc_GHKA_1655_MONOMER, MetaCyc_GHKA_9058_MONOMER